Transport, Inner Membrane in Clostridium sp. SY8519
Subsystem of KBase model GCF_000270305.1, a genome-scale metabolic model of Clostridium sp. SY8519. It holds 25 reactions and 20 genes.
The model file names no subsystems; reactions are grouped by the subsystem or pathway that their identifiers have in BiGG, VMH, KEGG or MetaCyc, so a group may be only a fragment of its pathway.

- Urea [extracellular space] ⇌ Urea [cytosol]. Urea transport via facilitate diffusion, encoded by CXIVA_RS12870.
- H2O [cytosol] + ATP [cytosol] + Cbl [extracellular space] → ADP [cytosol] + Phosphate [cytosol] + H+ [cytosol] + Cbl [cytosol]. Cob(1)alamin transport via ABC system (EC 3.6.3.33), encoded by CXIVA_RS04175 and CXIVA_RS04170 and CXIVA_RS04180.
- Phosphoenolpyruvate [cytosol] + GLUM [extracellular space] ⇌ Pyruvate [cytosol] + D-Glucosamine phosphate [cytosol]. D-glucosamine transport via PEP:Pyr PTS, encoded by CXIVA_RS08980.
- Phosphoenolpyruvate [cytosol] + D-Fructose [extracellular space] ⇌ Pyruvate [cytosol] + D-fructose-1-phosphate [cytosol]. D-fructose transport via PEP:Pyr PTS, encoded by CXIVA_RS08980 and CXIVA_RS08970.
- Phosphoenolpyruvate [cytosol] + D-Mannitol [extracellular space] ⇌ Pyruvate [cytosol] + D-mannitol-1-phosphate [cytosol]. mannitol transport via PEP:Pyr PTS, encoded by CXIVA_RS08980.
- Phosphoenolpyruvate [cytosol] + Maltose [extracellular space] ⇌ Pyruvate [cytosol] + maltose-6-phosphate [cytosol]. maltose transport via PEP:Pyr PTS, encoded by CXIVA_RS08980.
- Phosphoenolpyruvate [cytosol] + Sucrose [extracellular space] ⇌ Pyruvate [cytosol] + 6-Phosphosucrose [cytosol]. sucrose transport via PEP:Pyr PTS, encoded by CXIVA_RS08980 and CXIVA_RS02165 and CXIVA_RS07685.
- Phosphoenolpyruvate [cytosol] + Dulcose [extracellular space] ⇌ Pyruvate [cytosol] + Galactitol 1-phosphate [cytosol]. Galactitol transport via PEP:Pyr PTS, encoded by CXIVA_RS08980.
- Phosphoenolpyruvate [cytosol] + N-Acetyl-D-glucosamine [extracellular space] ⇌ Pyruvate [cytosol] + N-Acetyl-D-glucosamine 6-phosphate [cytosol]. N-Acetyl-D-glucosamine transport via PEP:Pyr PTS, encoded by CXIVA_RS08980.
- Phosphoenolpyruvate [cytosol] + Ursin [extracellular space] ⇌ Pyruvate [cytosol] + Arbutin-6P [cytosol]. arbutin transport via PEP:Pyr PTS, encoded by CXIVA_RS08980.
- Phosphoenolpyruvate [cytosol] + Sorbitol [extracellular space] ⇌ Pyruvate [cytosol] + Sorbitol 6-phosphate [cytosol]. D-sorbitol transport via PEP:Pyr PTS, encoded by CXIVA_RS08980.
- Phosphoenolpyruvate [cytosol] + D-Mannose [extracellular space] ⇌ Pyruvate [cytosol] + D-mannose-6-phosphate [cytosol]. D-mannose transport via PEP:Pyr PTS, encoded by CXIVA_RS08980.
- D-Glucose [extracellular space] + Phosphoenolpyruvate [cytosol] ⇌ Pyruvate [cytosol] + D-glucose-6-phosphate [cytosol]. D-glucose transport via PEP:Pyr PTS, encoded by CXIVA_RS08980.
- Phosphoenolpyruvate [cytosol] + TRHL [extracellular space] ⇌ Pyruvate [cytosol] + Trehalose 6-phosphate [cytosol]. trehalose transport via PEP:Pyr PTS, encoded by CXIVA_RS08980.
- L-Glutamate [extracellular space] + Na+ [extracellular space] ⇌ L-Glutamate [cytosol] + Na+ [cytosol]. Na+/glutamate symport, encoded by CXIVA_RS05625 and CXIVA_RS07585.
- H2O [cytosol] + ATP [cytosol] + L-Leucine [extracellular space] → ADP [cytosol] + Phosphate [cytosol] + H+ [cytosol] + L-Leucine [cytosol]. nonpolar-amino-acid-transporting ATPase (EC 3.6.3.22), encoded by CXIVA_RS02840 or CXIVA_RS02830 or CXIVA_RS02845 or CXIVA_RS02835.
- PAN [extracellular space] + Na+ [extracellular space] ⇌ PAN [cytosol] + Na+ [cytosol]. Pantothenate sodium symporter, encoded by CXIVA_RS09540.
- H2O [cytosol] + ATP [cytosol] + L-Arabinose [extracellular space] → ADP [cytosol] + Phosphate [cytosol] + H+ [cytosol] + L-Arabinose [cytosol]. L-arabinose transport via ABC system, encoded by (CXIVA_RS09710 and CXIVA_RS09720 and CXIVA_RS09715) or CXIVA_RS09730.
- H2O [cytosol] + ATP [cytosol] + Maltose [extracellular space] → ADP [cytosol] + Phosphate [cytosol] + H+ [cytosol] + Maltose [cytosol]. Maltose-ABC transport (EC 3.6.3.18, 3.6.3.19, 3.A.1.1.-), encoded by (CXIVA_RS09710 and CXIVA_RS09720 and CXIVA_RS09715) or CXIVA_RS09730.
- H+ [extracellular space] + Acetoacetate [extracellular space] ⇌ H+ [cytosol] + Acetoacetate [cytosol]. acetoacetate transport via proton symport, encoded by CXIVA_RS10710.
- H+ [extracellular space] + Butyrate [extracellular space] ⇌ H+ [cytosol] + Butyrate [cytosol]. Butyrate transport via proton symport, reversible, encoded by CXIVA_RS10710.
- H2O [cytosol] + ATP [cytosol] + L-Isoleucine [extracellular space] → ADP [cytosol] + Phosphate [cytosol] + H+ [cytosol] + L-Isoleucine [cytosol]. nonpolar-amino-acid-transporting ATPase (EC 3.6.3.22), encoded by CXIVA_RS02840 or CXIVA_RS02830 or CXIVA_RS02845 or CXIVA_RS02835.
- H2O [cytosol] + ATP [cytosol] + L-Valine [extracellular space] → ADP [cytosol] + Phosphate [cytosol] + H+ [cytosol] + L-Valine [cytosol]. nonpolar-amino-acid-transporting ATPase (EC 3.6.3.22), encoded by CXIVA_RS02840 or CXIVA_RS02830 or CXIVA_RS02845 or CXIVA_RS02835.
- H2O [cytosol] + ATP [cytosol] + D-Glucose [extracellular space] → ADP [cytosol] + Phosphate [cytosol] + D-Glucose [cytosol] + H+ [cytosol]. D-Glucose-ABC transport (EC 7.5.2.-), encoded by (CXIVA_RS09710 and CXIVA_RS09720 and CXIVA_RS09715) or CXIVA_RS09730.
- Mn2+ [extracellular space] + H+ [extracellular space] → Mn2+ [cytosol] + H+ [cytosol]. manganese transport in via proton symport (EC 2.A.55.-.-), no gene assigned.

Genes: CXIVA_RS12870, CXIVA_RS04175, CXIVA_RS04170, CXIVA_RS04180, CXIVA_RS08980, CXIVA_RS08970, CXIVA_RS05625, CXIVA_RS07585, CXIVA_RS02840, CXIVA_RS02830, CXIVA_RS02845, CXIVA_RS02835, CXIVA_RS02165, CXIVA_RS07685, CXIVA_RS09540, CXIVA_RS09710, CXIVA_RS09720, CXIVA_RS09715, CXIVA_RS09730, CXIVA_RS10710